Glycerophospholipid metabolism - Lactobacillus helveticus H10
KEGG pathway lhl00564
Organism: Lactobacillus helveticus H10 (Prokaryotes > Bacteria > Bacilli > Lactobacillus)
Genes are placed on KEGG's reference pathway by orthology. The organism may not use every step.
Class: Metabolism > Lipid metabolism

## Phosphatidylethanolamine (PE) biosynthesis, PA => PS => PE (module M00093, partly present)
1) Phosphatidate => CDP-diacylglycerol. CTP + Phosphatidate <=> Diphosphate + CDP-diacylglycerol (R01799, EC 2.7.7.41). Catalysed by phosphatidate cytidylyltransferase: cdsA (LBHH_0808).
2) CDP-diacylglycerol => Phosphatidylserine. Reaction R01800. No gene is listed for this step.
3) Phosphatidylserine => Phosphatidylethanolamine. Phosphatidylserine <=> Phosphatidylethanolamine + CO2 (R02055, EC 4.1.1.65). Catalysed by phosphatidylserine decarboxylase: LBHH_0470.

## Further reactions
- 1,2-Diacyl-sn-glycerol => Phosphatidate. ATP + 1,2-Diacyl-sn-glycerol <=> ADP + Phosphatidate (R02240, EC 2.7.1.107). Catalysed by diacylglycerol kinase (ATP): LBHH_1581.
- sn-Glycero-3-phosphocholine => sn-Glycerol 3-phosphate + Choline. sn-Glycero-3-phosphocholine + H2O <=> Choline + sn-Glycerol 3-phosphate (R01030, EC 3.1.4.46). Catalysed by glycerophosphoryl diester phosphodiesterase: LBHH_0413, LBHH_1317, LBHH_1607.
- sn-Glycerol 3-phosphate <=> Glycerone phosphate. sn-Glycerol 3-phosphate + NAD+ <=> Glycerone phosphate + NADH + H+ (R00842, EC 1.1.1.94). Catalysed by glycerol-3-phosphate dehydrogenase (NAD(P)+): gpsA (LBHH_1435).
- 1-Acyl-sn-glycerol 3-phosphate => Phosphatidate. Phosphatidate + CoA <=> 1-Acyl-sn-glycerol 3-phosphate + Acyl-CoA (R02241, EC 2.3.1.51). Catalysed by 1-acyl-sn-glycerol-3-phosphate acyltransferase: LBHH_0801.
- sn-Glycerol 3-phosphate <=> Glycerone phosphate. sn-Glycerol 3-phosphate + NADP+ <=> Glycerone phosphate + NADPH + H+ (R00844, EC 1.1.1.94). Catalysed by glycerol-3-phosphate dehydrogenase (NAD(P)+): gpsA.
- sn-Glycerol 3-phosphate => CDP-glycerol. CTP + sn-Glycerol 3-phosphate <=> Diphosphate + CDP-glycerol (R00856, EC 2.7.7.39). Catalysed by glycerol-3-phosphate cytidylyltransferase: LBHH_1599.
- sn-Glycerol 3-phosphate => 1-Acyl-sn-glycerol 3-phosphate. Acyl phosphate + sn-Glycerol 3-phosphate <=> 1-Acyl-sn-glycerol 3-phosphate + Orthophosphate (R12241, EC 2.3.1.275). Catalysed by acyl phosphate:glycerol-3-phosphate acyltransferase: LBHH_0194, LBHH_0925.
- sn-Glycero-3-phosphoethanolamine => Ethanolamine + sn-Glycerol 3-phosphate. sn-Glycero-3-phosphoethanolamine + H2O <=> Ethanolamine + sn-Glycerol 3-phosphate (R01470, EC 3.1.4.46). Catalysed by glycerophosphoryl diester phosphodiesterase: LBHH_0413, LBHH_1317, LBHH_1607.
- CDP-diacylglycerol => Phosphatidylglycerophosphate. CDP-diacylglycerol + sn-Glycerol 3-phosphate <=> CMP + Phosphatidylglycerophosphate (R01801, EC 2.7.8.5). Catalysed by CDP-diacylglycerol---glycerol-3-phosphate 3-phosphatidyltransferase: LBHH_1448.
- Phosphatidylglycerophosphate => Phosphatidylglycerol. Phosphatidylglycerophosphate + H2O <=> Phosphatidylglycerol + Orthophosphate (R02029, EC 3.1.3.27). Catalysed by phosphatidylglycerophosphatase: LBHH_0575.
- Phosphatidylglycerol => Cardiolipin. 2 Phosphatidylglycerol <=> Cardiolipin + Glycerol (R07390, EC 2.7.8.-). Catalysed by cardiolipin synthase A/B: LBHH_0833.
